iBsu1147_modify-checkpoint (tibbdc/ecBSU1): Reactions with no subsystem (part 1 of 3)
Organism: Bacillus subtilis subsp. subtilis str. 168
310 reactions and 191 genes.

reaction | equation | compartment | EC | gene rule | PMID
SPODMpp: Superoxide dismutase [Fe] (EC 1.15.1.1);Manganese superoxide dismutase (EC 1.15.1.1)(BSU25020);Superoxide dismutase [Cu-Zn] (EC 1.15.1.1)(BSU19400) | 2 O2.- => H2O2 + Oxygen | cytosol | 1.15.1.1 | sodF [BSU19330] or sodC [BSU19400] or sodA [BSU25020] | -
RBKr: Ribokinase (EC 2.7.1.15) | ATP + D-Ribose => ADP + D-Ribose 5-phosphate | cytosol | 2.7.1.15 | rbsK [BSU35920] | -
GLK1_3: Glucokinase (EC 2.7.1.2) | ATP + beta-D-Glucose => ADP + beta-D-Glucose 6-phosphate | cytosol | 2.7.1.2 | glcK [BSU24850] | -
R01654: Dihydrofolate synthase (EC 6.3.2.12)|Folylpolyglutamate synthase (EC 6.3.2.17) | 10-Formyltetrahydrofolate + ATP + L-Glutamate => 10-Formyltetrahydrofolyl L-glutamate + ADP + H+ + Orthophosphate | cytosol | 6.3.2.17 | folC [BSU28080] | -
r0393: Aldehyde dehydrogenase (EC 1.2.1.3) | D-Glyceraldehyde + H2O + NAD+ <=> D-Glycerate + 2 H+ + NADH | cytosol | 1.2.1.3 | vdhT [BSU07350] or ywdH [BSU37960] or dhaS [BSU19310] or aldY [BSU38830] or aldX [BSU39860] | -
HPDOAi: Dihydropteridine reductase (EC 1.5.1.34)|Oxygen-insensitive NAD(P)H nitroreductase (EC 1.-.-.-) | Dihydrobiopterin + H+ + NADPH <=> NADP+ + Tetrahydrobiopterin | cytosol | 1.-.-.- | ydgI [BSU05660] or hypO [BSU07830] or ydfN [BSU05480] or noxC [BSU19550] | -
r0423: Isocitrate dehydrogenase [NADP] (EC 1.1.1.42) | Isocitrate + NADP+ <=> Oxalosuccinate + H+ + NADPH | cytosol | 1.1.1.42 | icd [BSU29130] | -
r0082: Isocitrate dehydrogenase [NADP] (EC 1.1.1.42) | Oxalosuccinate + H+ => 2-Oxoglutarate + CO2 | cytosol | 1.1.1.42 | icd [BSU29130] | -
ILEDH2: Leucine dehydrogenase (EC 1.4.1.9) | H2O + L-Isoleucine + NAD+ <=> (S)-3-Methyl-2-oxopentanoic acid + H+ + NADH + NH3 | cytosol | 1.4.1.9 | bcd [BSU24080] | -
R02513: NG,NG-dimethylarginine dimethylaminohydrolase 1 (EC 3.5.3.18) | NG,NG-Dimethyl-L-arginine + H2O => L-Citrulline + Dimethylamine | cytosol | 3.5.3.18 | ddaH [BSU13020] | -
rxn00399: Nitric oxide synthase oxygenase (EC 1.-.-.-) | 2 L-Arginine + NADPH + 3 Oxygen <=> 2 L-Citrulline + 2 H2O + H+ + NADP+ + 2 Nitric oxide | cytosol | 1.-.-.- | nosA [BSU07630] | -
BTDD-RR: 2,3-butanediol dehydrogenase, R-alcohol forming, (R)- and (S)-acetoin-specific (EC 1.1.1.4) | (R,R)-Butane-2,3-diol + NAD+ <=> Acetoin + H+ + NADH | cytosol | 1.1.1.4 | bdhA [BSU06240] | -
R02947: Alpha-acetolactate decarboxylase (EC 4.1.1.5) | 2-Acetolactate + H+ => Acetoin + CO2 | cytosol | 4.1.1.5 | alsD [BSU36000] | -
R03050: Acetolactate synthase small subunit (EC 2.2.1.6);Acetolactate synthase large subunit (EC 2.2.1.6)(BSU28310);Acetolactate synthase, catabolic (EC 2.2.1.6)(BSU36010) | 2-Acetolactate + Thiamin diphosphate <=> 2-(alpha-Hydroxyethyl)thiamine diphosphate + Pyruvate | cytosol | 2.2.1.6 | (ilvH [BSU28300] and ilvB [BSU28310]) or alsS [BSU36010] | -
R03492: hydrolyses bond between the N-acetylglucosaminyl and the N-acetylmuramyl residues in the glycan chain | GA2 + H2O <=> beta-D-Galactosyl-1,4-beta-D-glucosylceramide + N-Acetyl-D-galactosamine | cytosol | - | lytD [BSU35780] | -
R03913: NADH:protein-disulfide oxidoreductase | H+ + NADH + Protein disulfide => NAD+ + Protein dithiol | cytosol | - | - | -
R03914: NADPH:protein-disulfide oxidoreductase | H+ + NADPH + Protein disulfide => NADP+ + Protein dithiol | cytosol | - | - | -
r0648: Gamma-glutamyltranspeptidase (EC 2.3.2.2) | 3-Cyano-L-alanine + L-Glutamate <=> gamma-Glutamyl-beta-cyanoalanine + H2O | cytosol | 2.3.2.2 | ggt [BSU18410] | -
R04486: Choloylglycine hydrolase (EC 3.5.1.24) | Glycodeoxycholate + H2O <=> 3alpha,12alpha-Dihydroxy-5beta-cholanate + Glycine | cytosol | 3.5.1.24 | yxeI [BSU39540] | -
MCMAT6: 3-oxoacyl-[acyl-carrier-protein] synthase III (EC 2.3.1.41);3-oxoacyl-[acyl-carrier-protein] synthase, KASIII (EC 2.3.1.41)(BSU11330);3-oxoacyl-[acyl-carrier-protein] synthase, KASII (EC 2.3.1.41)(BSU11340) | Dodecanoyl-[acyl-carrier protein] + H+ + Malonyl-[acyl-carrier protein] => 3-Oxotetradecanoyl-[acp] + Acyl-carrier protein + CO2 | cytosol | 2.3.1.41 | (fabHA [BSU11330] and fabF [BSU11340]) or (fabHB [BSU10170] and fabF [BSU11340]) | -
rxn05358: Malonyl CoA-acyl carrier protein transacylase (EC 2.3.1.39) | Acyl-carrier protein + 2-Methylbutanoyl-CoA <=> 2-methylbutanoyl-ACP + CoA | cytosol | 2.3.1.39 | fabD [BSU15900] | -
rxn05359: 3-oxoacyl-[acyl-carrier-protein] synthase III (EC 2.3.1.41);3-oxoacyl-[acyl-carrier-protein] synthase, KASIII (EC 2.3.1.41)(BSU11330);3-oxoacyl-[acyl-carrier-protein] synthase, KASII (EC 2.3.1.41)(BSU11340) | 2-methylbutanoyl-ACP + H+ + Malonyl-[acyl-carrier protein] => 4-methyl-3-oxo-hexanoyl-ACP + Acyl-carrier protein + CO2 | cytosol | 2.3.1.41 | (fabHA [BSU11330] and fabF [BSU11340]) or (fabHB [BSU10170] and fabF [BSU11340]) | -
rxn05360: 3-oxoacyl-[acyl-carrier protein] reductase (EC 1.1.1.100);3-oxoacyl-[acyl-carrier protein] reductase(BSU16870);3-oxoacyl-[acyl-carrier protein] reductase(BSU29420) | 4-methyl-3-oxo-hexanoyl-ACP + H+ + NADPH <=> 4-methyl-3-hydroxy-hexanoyl-ACP + NADP+ | cytosol | 1.1.1.100 | fabG [BSU15910] or efpI [BSU16870] or ytkK [BSU29420] | -
rxn05361: (3R)-hydroxymyristoyl-[acyl carrier protein] dehydratase (EC 4.2.1.-) | 4-methyl-3-hydroxy-hexanoyl-ACP <=> 4-methyl-trans-hex-2-enoyl-ACP + H2O | cytosol | 4.2.1.- | fabZ [BSU36370] | -
rxn05362: Enoyl-[acyl-carrier-protein] reductase [NADPH] (EC 1.3.1.10) | 4-methyl-trans-hex-2-enoyl-ACP + H+ + NADPH => 4-methyl-hexanoyl-ACP + NADP+ | cytosol | 1.3.1.10 | fabL [BSU08650] | -
rxn05363: 3-oxoacyl-[acyl-carrier-protein] synthase III (EC 2.3.1.41);3-oxoacyl-[acyl-carrier-protein] synthase, KASIII (EC 2.3.1.41)(BSU11330);3-oxoacyl-[acyl-carrier-protein] synthase, KASII (EC 2.3.1.41)(BSU11340) | 4-methyl-hexanoyl-ACP + H+ + Malonyl-[acyl-carrier protein] => 6-methyl-3-oxo-octanoyl-ACP + Acyl-carrier protein + CO2 | cytosol | 2.3.1.41 | (fabHA [BSU11330] and fabF [BSU11340]) or (fabHB [BSU10170] and fabF [BSU11340]) | -
rxn05364: 3-oxoacyl-[acyl-carrier protein] reductase (EC 1.1.1.100);3-oxoacyl-[acyl-carrier protein] reductase(BSU16870);3-oxoacyl-[acyl-carrier protein] reductase(BSU29420) | 6-methyl-3-oxo-octanoyl-ACP + H+ + NADPH <=> 6-methyl-3-hydroxy-octanoyl-ACP + NADP+ | cytosol | 1.1.1.100 | fabG [BSU15910] or efpI [BSU16870] or ytkK [BSU29420] | -
rxn05365: (3R)-hydroxymyristoyl-[acyl carrier protein] dehydratase (EC 4.2.1.-) | 6-methyl-3-hydroxy-octanoyl-ACP <=> 6-methyl-trans-oct-2-enoyl-ACP + H2O | cytosol | 4.2.1.- | fabZ [BSU36370] | -
rxn05366: Enoyl-[acyl-carrier-protein] reductase [NADPH] (EC 1.3.1.10) | 6-methyl-trans-oct-2-enoyl-ACP + H+ + NADPH => 6-methyl-octanoyl-ACP + NADP+ | cytosol | 1.3.1.10 | fabL [BSU08650] | -
rxn05367: 3-oxoacyl-[acyl-carrier-protein] synthase III (EC 2.3.1.41);3-oxoacyl-[acyl-carrier-protein] synthase, KASIII (EC 2.3.1.41)(BSU11330);3-oxoacyl-[acyl-carrier-protein] synthase, KASII (EC 2.3.1.41)(BSU11340) | 6-methyl-octanoyl-ACP + H+ + Malonyl-[acyl-carrier protein] => 8-methyl-3-oxo-decanoyl-ACP + Acyl-carrier protein + CO2 | cytosol | 2.3.1.41 | (fabHA [BSU11330] and fabF [BSU11340]) or (fabHB [BSU10170] and fabF [BSU11340]) | -
rxn05368: 3-oxoacyl-[acyl-carrier protein] reductase (EC 1.1.1.100);3-oxoacyl-[acyl-carrier protein] reductase(BSU16870);3-oxoacyl-[acyl-carrier protein] reductase(BSU29420) | 8-methyl-3-oxo-decanoyl-ACP + H+ + NADPH <=> 8-methyl-3-hydroxy-decanoyl-ACP + NADP+ | cytosol | 1.1.1.100 | fabG [BSU15910] or efpI [BSU16870] or ytkK [BSU29420] | -
rxn05369: (3R)-hydroxymyristoyl-[acyl carrier protein] dehydratase (EC 4.2.1.-) | 8-methyl-3-hydroxy-decanoyl-ACP <=> 8-methyl-trans-dec-2-enoyl-ACP + H2O | cytosol | 4.2.1.- | fabZ [BSU36370] | -
rxn05370: Enoyl-[acyl-carrier-protein] reductase [NADPH] (EC 1.3.1.10) | 8-methyl-trans-dec-2-enoyl-ACP + H+ + NADPH => 8-methyl-decanoyl-ACP + NADP+ | cytosol | 1.3.1.10 | fabL [BSU08650] | -
rxn05371: 3-oxoacyl-[acyl-carrier-protein] synthase III (EC 2.3.1.41);3-oxoacyl-[acyl-carrier-protein] synthase, KASIII (EC 2.3.1.41)(BSU11330);3-oxoacyl-[acyl-carrier-protein] synthase, KASII (EC 2.3.1.41)(BSU11340) | 8-methyl-decanoyl-ACP + H+ + Malonyl-[acyl-carrier protein] => Acyl-carrier protein + CO2 + 10-methyl-3-oxo-dodecanoyl-ACP | cytosol | 2.3.1.41 | (fabHA [BSU11330] and fabF [BSU11340]) or (fabHB [BSU10170] and fabF [BSU11340]) | -
rxn05383: Malonyl CoA-acyl carrier protein transacylase (EC 2.3.1.39) | Acyl-carrier protein + 3-Methylbutanoyl-CoA <=> CoA + 3-methylbutanoyl-ACP | cytosol | 2.3.1.39 | fabD [BSU15900] | -
rxn05384: 3-oxoacyl-[acyl-carrier-protein] synthase III (EC 2.3.1.41);3-oxoacyl-[acyl-carrier-protein] synthase, KASIII (EC 2.3.1.41)(BSU11330);3-oxoacyl-[acyl-carrier-protein] synthase, KASII (EC 2.3.1.41)(BSU11340) | H+ + 3-methylbutanoyl-ACP + Malonyl-[acyl-carrier protein] => 5-methyl-3-oxo-hexanoyl-ACP + Acyl-carrier protein + CO2 | cytosol | 2.3.1.41 | (fabHA [BSU11330] and fabF [BSU11340]) or (fabHB [BSU10170] and fabF [BSU11340]) | -
rxn05385: 3-oxoacyl-[acyl-carrier protein] reductase (EC 1.1.1.100);3-oxoacyl-[acyl-carrier protein] reductase(BSU16870);3-oxoacyl-[acyl-carrier protein] reductase(BSU29420) | 5-methyl-3-oxo-hexanoyl-ACP + H+ + NADPH <=> 5-methyl-3-hydroxy-hexanoyl-ACP + NADP+ | cytosol | 1.1.1.100 | fabG [BSU15910] or efpI [BSU16870] or ytkK [BSU29420] | -
rxn05386: (3R)-hydroxymyristoyl-[acyl carrier protein] dehydratase (EC 4.2.1.-) | 5-methyl-3-hydroxy-hexanoyl-ACP <=> 5-methyl-trans-hex-2-enoyl-ACP + H2O | cytosol | 4.2.1.- | fabZ [BSU36370] | -
rxn05387: Enoyl-[acyl-carrier-protein] reductase [NADPH] (EC 1.3.1.10) | 5-methyl-trans-hex-2-enoyl-ACP + H+ + NADPH => 5-methyl-hexanoyl-ACP + NADP+ | cytosol | 1.3.1.10 | fabL [BSU08650] | -
rxn05388: 3-oxoacyl-[acyl-carrier-protein] synthase III (EC 2.3.1.41);3-oxoacyl-[acyl-carrier-protein] synthase, KASIII (EC 2.3.1.41)(BSU11330);3-oxoacyl-[acyl-carrier-protein] synthase, KASII (EC 2.3.1.41)(BSU11340) | 5-methyl-hexanoyl-ACP + H+ + Malonyl-[acyl-carrier protein] => 7-methyl-3-oxo-octanoyl-ACP + Acyl-carrier protein + CO2 | cytosol | 2.3.1.41 | (fabHA [BSU11330] and fabF [BSU11340]) or (fabHB [BSU10170] and fabF [BSU11340]) | -
rxn05389: 3-oxoacyl-[acyl-carrier protein] reductase (EC 1.1.1.100);3-oxoacyl-[acyl-carrier protein] reductase(BSU16870);3-oxoacyl-[acyl-carrier protein] reductase(BSU29420) | 7-methyl-3-oxo-octanoyl-ACP + H+ + NADPH <=> 7-methyl-3-hydroxy-octanoyl-ACP + NADP+ | cytosol | 1.1.1.100 | fabG [BSU15910] or efpI [BSU16870] or ytkK [BSU29420] | -
rxn05390: (3R)-hydroxymyristoyl-[acyl carrier protein] dehydratase (EC 4.2.1.-) | 7-methyl-3-hydroxy-octanoyl-ACP <=> 7-methyl-trans-oct-2-enoyl-ACP + H2O | cytosol | 4.2.1.- | fabZ [BSU36370] | -
rxn05391: Enoyl-[acyl-carrier-protein] reductase [NADPH] (EC 1.3.1.10) | 7-methyl-trans-oct-2-enoyl-ACP + H+ + NADPH => 7-methyl-octanoyl-ACP + NADP+ | cytosol | 1.3.1.10 | fabL [BSU08650] | -
rxn05392: 3-oxoacyl-[acyl-carrier-protein] synthase III (EC 2.3.1.41);3-oxoacyl-[acyl-carrier-protein] synthase, KASIII (EC 2.3.1.41)(BSU11330);3-oxoacyl-[acyl-carrier-protein] synthase, KASII (EC 2.3.1.41)(BSU11340) | 7-methyl-octanoyl-ACP + H+ + Malonyl-[acyl-carrier protein] => 9-methyl-3-oxo-decanoyl-ACP + Acyl-carrier protein + CO2 | cytosol | 2.3.1.41 | (fabHA [BSU11330] and fabF [BSU11340]) or (fabHB [BSU10170] and fabF [BSU11340]) | -
rxn05393: 3-oxoacyl-[acyl-carrier protein] reductase (EC 1.1.1.100);3-oxoacyl-[acyl-carrier protein] reductase(BSU16870);3-oxoacyl-[acyl-carrier protein] reductase(BSU29420) | 9-methyl-3-oxo-decanoyl-ACP + H+ + NADPH <=> 9-methyl-3-hydroxy-decanoyl-ACP + NADP+ | cytosol | 1.1.1.100 | fabG [BSU15910] or efpI [BSU16870] or ytkK [BSU29420] | -
rxn05394: (3R)-hydroxymyristoyl-[acyl carrier protein] dehydratase (EC 4.2.1.-) | 9-methyl-3-hydroxy-decanoyl-ACP <=> 9-methyl-trans-dec-2-enoyl-ACP + H2O | cytosol | 4.2.1.- | fabZ [BSU36370] | -
rxn05395: Enoyl-[acyl-carrier-protein] reductase [NADPH] (EC 1.3.1.10) | 9-methyl-trans-dec-2-enoyl-ACP + H+ + NADPH => 9-methyl-decanoyl-ACP + NADP+ | cytosol | 1.3.1.10 | fabL [BSU08650] | -
rxn05396: 3-oxoacyl-[acyl-carrier-protein] synthase III (EC 2.3.1.41);3-oxoacyl-[acyl-carrier-protein] synthase, KASIII (EC 2.3.1.41)(BSU11330);3-oxoacyl-[acyl-carrier-protein] synthase, KASII (EC 2.3.1.41)(BSU11340) | 9-methyl-decanoyl-ACP + H+ + Malonyl-[acyl-carrier protein] => 11-methyl-3-oxo-dodecanoyl-ACP + Acyl-carrier protein + CO2 | cytosol | 2.3.1.41 | (fabHA [BSU11330] and fabF [BSU11340]) or (fabHB [BSU10170] and fabF [BSU11340]) | -
rxn05397: 3-oxoacyl-[acyl-carrier protein] reductase (EC 1.1.1.100);3-oxoacyl-[acyl-carrier protein] reductase(BSU16870);3-oxoacyl-[acyl-carrier protein] reductase(BSU29420) | 11-methyl-3-oxo-dodecanoyl-ACP + H+ + NADPH <=> 11-methyl-3-hydroxy-dodecanoyl-ACP + NADP+ | cytosol | 1.1.1.100 | fabG [BSU15910] or efpI [BSU16870] or ytkK [BSU29420] | -
rxn05398: (3R)-hydroxymyristoyl-[acyl carrier protein] dehydratase (EC 4.2.1.-) | 11-methyl-3-hydroxy-dodecanoyl-ACP <=> 11-methyl-trans-dodec-2-enoyl-ACP + H2O | cytosol | 4.2.1.- | fabZ [BSU36370] | -
rxn05399: Enoyl-[acyl-carrier-protein] reductase [NADPH] (EC 1.3.1.10) | 11-methyl-trans-dodec-2-enoyl-ACP + H+ + NADPH => 11-methyl-dodecanoyl-ACP + NADP+ | cytosol | 1.3.1.10 | fabL [BSU08650] | -
rxn05400: 3-oxoacyl-[acyl-carrier-protein] synthase III (EC 2.3.1.41);3-oxoacyl-[acyl-carrier-protein] synthase, KASIII (EC 2.3.1.41)(BSU11330);3-oxoacyl-[acyl-carrier-protein] synthase, KASII (EC 2.3.1.41)(BSU11340) | 11-methyl-dodecanoyl-ACP + H+ + Malonyl-[acyl-carrier protein] => 13-methyl-3-oxo-tetra-decanoyl-ACP + Acyl-carrier protein + CO2 | cytosol | 2.3.1.41 | (fabHA [BSU11330] and fabF [BSU11340]) or (fabHB [BSU10170] and fabF [BSU11340]) | -
rxn05401: 3-oxoacyl-[acyl-carrier protein] reductase (EC 1.1.1.100);3-oxoacyl-[acyl-carrier protein] reductase(BSU16870);3-oxoacyl-[acyl-carrier protein] reductase(BSU29420) | 13-methyl-3-oxo-tetra-decanoyl-ACP + H+ + NADPH <=> 13-methyl-3-hydroxy-tetra-decanoyl-ACP + NADP+ | cytosol | 1.1.1.100 | fabG [BSU15910] or efpI [BSU16870] or ytkK [BSU29420] | -
rxn05402: (3R)-hydroxymyristoyl-[acyl carrier protein] dehydratase (EC 4.2.1.-) | 13-methyl-3-hydroxy-tetra-decanoyl-ACP <=> 13-methyl-trans-tetra-dec-2-enoyl-ACP + H2O | cytosol | 4.2.1.- | fabZ [BSU36370] | -
rxn05403: Enoyl-[acyl-carrier-protein] reductase [NADPH] (EC 1.3.1.10) | 13-methyl-trans-tetra-dec-2-enoyl-ACP + H+ + NADPH => 13-methyl-tetra-decanoyl-ACP + NADP+ | cytosol | 1.3.1.10 | fabL [BSU08650] | -
rxn05404: 3-oxoacyl-[acyl-carrier-protein] synthase III (EC 2.3.1.41);3-oxoacyl-[acyl-carrier-protein] synthase, KASIII (EC 2.3.1.41)(BSU11330);3-oxoacyl-[acyl-carrier-protein] synthase, KASII (EC 2.3.1.41)(BSU11340) | 13-methyl-tetra-decanoyl-ACP + H+ + Malonyl-[acyl-carrier protein] => 15-methyl-3-oxo-hexa-decanoyl-ACP + Acyl-carrier protein + CO2 | cytosol | 2.3.1.41 | (fabHA [BSU11330] and fabF [BSU11340]) or (fabHB [BSU10170] and fabF [BSU11340]) | -
rxn05405: 3-oxoacyl-[acyl-carrier protein] reductase (EC 1.1.1.100);3-oxoacyl-[acyl-carrier protein] reductase(BSU16870);3-oxoacyl-[acyl-carrier protein] reductase(BSU29420) | 15-methyl-3-oxo-hexa-decanoyl-ACP + H+ + NADPH <=> 15-methyl-3-hydroxy-hexa-decanoyl-ACP + NADP+ | cytosol | 1.1.1.100 | fabG [BSU15910] or efpI [BSU16870] or ytkK [BSU29420] | -
rxn05406: (3R)-hydroxymyristoyl-[acyl carrier protein] dehydratase (EC 4.2.1.-) | 15-methyl-3-hydroxy-hexa-decanoyl-ACP <=> 15-methyl-trans-hexa-dec-2-enoyl-ACP + H2O | cytosol | 4.2.1.- | fabZ [BSU36370] | -
rxn05407: Enoyl-[acyl-carrier-protein] reductase [NADPH] (EC 1.3.1.10) | 15-methyl-trans-hexa-dec-2-enoyl-ACP + H+ + NADPH => 15-methyl-hexa-decanoyl-ACP + NADP+ | cytosol | 1.3.1.10 | fabL [BSU08650] | -
rxn05454: Malonyl CoA-acyl carrier protein transacylase (EC 2.3.1.39) | 15-methyl-hexa-decanoyl-ACP + CoA <=> Acyl-carrier protein + Iso-C17:0 CoA Isoheptadecanoyl-CoA | cytosol | 2.3.1.39 | fabD [BSU15900] | -
rxn05408: Malonyl CoA-acyl carrier protein transacylase (EC 2.3.1.39) | Acyl-carrier protein + 2-Methylpropanoyl-CoA <=> CoA + 2-methylpropionyl-ACP | cytosol | 2.3.1.39 | fabD [BSU15900] | -
rxn05409: 3-oxoacyl-[acyl-carrier-protein] synthase III (EC 2.3.1.41);3-oxoacyl-[acyl-carrier-protein] synthase, KASIII (EC 2.3.1.41)(BSU11330);3-oxoacyl-[acyl-carrier-protein] synthase, KASII (EC 2.3.1.41)(BSU11340) | H+ + 2-methylpropionyl-ACP + Malonyl-[acyl-carrier protein] => 4-methyl-3-oxo-pentanoyl-ACP + Acyl-carrier protein + CO2 | cytosol | 2.3.1.41 | (fabHA [BSU11330] and fabF [BSU11340]) or (fabHB [BSU10170] and fabF [BSU11340]) | -
rxn05410: 3-oxoacyl-[acyl-carrier protein] reductase (EC 1.1.1.100);3-oxoacyl-[acyl-carrier protein] reductase(BSU16870);3-oxoacyl-[acyl-carrier protein] reductase(BSU29420) | 4-methyl-3-oxo-pentanoyl-ACP + H+ + NADPH <=> 4-methyl-3-hydroxy-pentanoyl-ACP + NADP+ | cytosol | 1.1.1.100 | fabG [BSU15910] or efpI [BSU16870] or ytkK [BSU29420] | -
rxn05411: (3R)-hydroxymyristoyl-[acyl carrier protein] dehydratase (EC 4.2.1.-) | 4-methyl-3-hydroxy-pentanoyl-ACP <=> 4-methyl-trans-pent-2-enoyl-ACP + H2O | cytosol | 4.2.1.- | fabZ [BSU36370] | -
rxn05412: Enoyl-[acyl-carrier-protein] reductase [NADPH] (EC 1.3.1.10) | 4-methyl-trans-pent-2-enoyl-ACP + H+ + NADPH => 4-methyl-pentanoyl-ACP + NADP+ | cytosol | 1.3.1.10 | fabL [BSU08650] | -
rxn05413: 3-oxoacyl-[acyl-carrier-protein] synthase III (EC 2.3.1.41);3-oxoacyl-[acyl-carrier-protein] synthase, KASIII (EC 2.3.1.41)(BSU11330);3-oxoacyl-[acyl-carrier-protein] synthase, KASII (EC 2.3.1.41)(BSU11340) | 4-methyl-pentanoyl-ACP + H+ + Malonyl-[acyl-carrier protein] => 6-methyl-3-oxo-heptanoyl-ACP + Acyl-carrier protein + CO2 | cytosol | 2.3.1.41 | (fabHA [BSU11330] and fabF [BSU11340]) or (fabHB [BSU10170] and fabF [BSU11340]) | -
rxn05414: 3-oxoacyl-[acyl-carrier protein] reductase (EC 1.1.1.100);3-oxoacyl-[acyl-carrier protein] reductase(BSU16870);3-oxoacyl-[acyl-carrier protein] reductase(BSU29420) | 6-methyl-3-oxo-heptanoyl-ACP + H+ + NADPH <=> 6-methyl-3-hydroxy-heptanoyl-ACP + NADP+ | cytosol | 1.1.1.100 | fabG [BSU15910] or efpI [BSU16870] or ytkK [BSU29420] | -
rxn05415: (3R)-hydroxymyristoyl-[acyl carrier protein] dehydratase (EC 4.2.1.-) | 6-methyl-3-hydroxy-heptanoyl-ACP <=> 6-methyl-trans-hept-2-enoyl-ACP + H2O | cytosol | 4.2.1.- | fabZ [BSU36370] | -
rxn05416: Enoyl-[acyl-carrier-protein] reductase [NADPH] (EC 1.3.1.10) | 6-methyl-trans-hept-2-enoyl-ACP + H+ + NADPH => 6-methyl-heptanoyl-ACP + NADP+ | cytosol | 1.3.1.10 | fabL [BSU08650] | -
rxn05417: 3-oxoacyl-[acyl-carrier-protein] synthase III (EC 2.3.1.41);3-oxoacyl-[acyl-carrier-protein] synthase, KASIII (EC 2.3.1.41)(BSU11330);3-oxoacyl-[acyl-carrier-protein] synthase, KASII (EC 2.3.1.41)(BSU11340) | 6-methyl-heptanoyl-ACP + H+ + Malonyl-[acyl-carrier protein] => 8-methyl-3-oxo-nonanoyl-ACP + Acyl-carrier protein + CO2 | cytosol | 2.3.1.41 | (fabHA [BSU11330] and fabF [BSU11340]) or (fabHB [BSU10170] and fabF [BSU11340]) | -
rxn05418: 3-oxoacyl-[acyl-carrier protein] reductase (EC 1.1.1.100);3-oxoacyl-[acyl-carrier protein] reductase(BSU16870);3-oxoacyl-[acyl-carrier protein] reductase(BSU29420) | 8-methyl-3-oxo-nonanoyl-ACP + H+ + NADPH <=> 8-methyl-3-hydroxy-nonanoyl-ACP + NADP+ | cytosol | 1.1.1.100 | fabG [BSU15910] or efpI [BSU16870] or ytkK [BSU29420] | -
rxn05419: (3R)-hydroxymyristoyl-[acyl carrier protein] dehydratase (EC 4.2.1.-) | 8-methyl-3-hydroxy-nonanoyl-ACP <=> 8-methyl-trans-non-2-enoyl-ACP + H2O | cytosol | 4.2.1.- | fabZ [BSU36370] | -
rxn05420: Enoyl-[acyl-carrier-protein] reductase [NADPH] (EC 1.3.1.10) | 8-methyl-trans-non-2-enoyl-ACP + H+ + NADPH => 8-methyl-nonanoyl-ACP + NADP+ | cytosol | 1.3.1.10 | fabL [BSU08650] | -
rxn05421: 3-oxoacyl-[acyl-carrier-protein] synthase III (EC 2.3.1.41);3-oxoacyl-[acyl-carrier-protein] synthase, KASIII (EC 2.3.1.41)(BSU11330);3-oxoacyl-[acyl-carrier-protein] synthase, KASII (EC 2.3.1.41)(BSU11340) | 8-methyl-nonanoyl-ACP + H+ + Malonyl-[acyl-carrier protein] => 10-methyl-3-oxo-undecanoyl-ACP + Acyl-carrier protein + CO2 | cytosol | 2.3.1.41 | (fabHA [BSU11330] and fabF [BSU11340]) or (fabHB [BSU10170] and fabF [BSU11340]) | -
rxn05422: 3-oxoacyl-[acyl-carrier protein] reductase (EC 1.1.1.100);3-oxoacyl-[acyl-carrier protein] reductase(BSU16870);3-oxoacyl-[acyl-carrier protein] reductase(BSU29420) | 10-methyl-3-oxo-undecanoyl-ACP + H+ + NADPH <=> 10-methyl-3-hydroxy-undecanoyl-ACP + NADP+ | cytosol | 1.1.1.100 | fabG [BSU15910] or efpI [BSU16870] or ytkK [BSU29420] | -
rxn05423: (3R)-hydroxymyristoyl-[acyl carrier protein] dehydratase (EC 4.2.1.-) | 10-methyl-3-hydroxy-undecanoyl-ACP <=> 10-methyl-trans-undec-2-enoyl-ACP + H2O | cytosol | 4.2.1.- | fabZ [BSU36370] | -
rxn05424: Enoyl-[acyl-carrier-protein] reductase [NADPH] (EC 1.3.1.10) | 10-methyl-trans-undec-2-enoyl-ACP + H+ + NADPH => 10-methyl-undecanoyl-ACP + NADP+ | cytosol | 1.3.1.10 | fabL [BSU08650] | -
rxn05425: 3-oxoacyl-[acyl-carrier-protein] synthase III (EC 2.3.1.41);3-oxoacyl-[acyl-carrier-protein] synthase, KASIII (EC 2.3.1.41)(BSU11330);3-oxoacyl-[acyl-carrier-protein] synthase, KASII (EC 2.3.1.41)(BSU11340) | 10-methyl-undecanoyl-ACP + H+ + Malonyl-[acyl-carrier protein] => 12-methyl-3-oxo-tridecanoyl-ACP + Acyl-carrier protein + CO2 | cytosol | 2.3.1.41 | (fabHA [BSU11330] and fabF [BSU11340]) or (fabHB [BSU10170] and fabF [BSU11340]) | -
rxn05426: 3-oxoacyl-[acyl-carrier protein] reductase (EC 1.1.1.100);3-oxoacyl-[acyl-carrier protein] reductase(BSU16870);3-oxoacyl-[acyl-carrier protein] reductase(BSU29420) | 12-methyl-3-oxo-tridecanoyl-ACP + H+ + NADPH <=> 12-methyl-3-hydroxy-tridecanoyl-ACP + NADP+ | cytosol | 1.1.1.100 | fabG [BSU15910] or efpI [BSU16870] or ytkK [BSU29420] | -
rxn05427: (3R)-hydroxymyristoyl-[acyl carrier protein] dehydratase (EC 4.2.1.-) | 12-methyl-3-hydroxy-tridecanoyl-ACP <=> 12-methyl-trans-tridec-2-enoyl-ACP + H2O | cytosol | 4.2.1.- | fabZ [BSU36370] | -
rxn05428: Enoyl-[acyl-carrier-protein] reductase [NADPH] (EC 1.3.1.10) | 12-methyl-trans-tridec-2-enoyl-ACP + H+ + NADPH => 12-methyl-tridecanoyl-ACP + NADP+ | cytosol | 1.3.1.10 | fabL [BSU08650] | -
rxn05429: 3-oxoacyl-[acyl-carrier-protein] synthase III (EC 2.3.1.41);3-oxoacyl-[acyl-carrier-protein] synthase, KASIII (EC 2.3.1.41)(BSU11330);3-oxoacyl-[acyl-carrier-protein] synthase, KASII (EC 2.3.1.41)(BSU11340) | 12-methyl-tridecanoyl-ACP + H+ + Malonyl-[acyl-carrier protein] => 14-methyl-3-oxo-pentadecanoyl-ACP + Acyl-carrier protein + CO2 | cytosol | 2.3.1.41 | (fabHA [BSU11330] and fabF [BSU11340]) or (fabHB [BSU10170] and fabF [BSU11340]) | -
rxn05430: 3-oxoacyl-[acyl-carrier protein] reductase (EC 1.1.1.100);3-oxoacyl-[acyl-carrier protein] reductase(BSU16870);3-oxoacyl-[acyl-carrier protein] reductase(BSU29420) | 14-methyl-3-oxo-pentadecanoyl-ACP + H+ + NADPH <=> 14-methyl-3-hydroxy-pentadecanoyl-ACP + NADP+ | cytosol | 1.1.1.100 | fabG [BSU15910] or efpI [BSU16870] or ytkK [BSU29420] | -
rxn05431: (3R)-hydroxymyristoyl-[acyl carrier protein] dehydratase (EC 4.2.1.-) | 14-methyl-3-hydroxy-pentadecanoyl-ACP <=> 14-methyl-trans-pentadec-2-enoyl-ACP + H2O | cytosol | 4.2.1.- | fabZ [BSU36370] | -
rxn05432: Enoyl-[acyl-carrier-protein] reductase [NADPH] (EC 1.3.1.10) | 14-methyl-trans-pentadec-2-enoyl-ACP + H+ + NADPH => 14-methyl-pentadecanoyl-ACP + NADP+ | cytosol | 1.3.1.10 | fabL [BSU08650] | -
rxn05456: Malonyl CoA-acyl carrier protein transacylase (EC 2.3.1.39) | 14-methyl-pentadecanoyl-ACP + CoA <=> Acyl-carrier protein + Iso-C16:0 CoA Isohexadecanoyl-CoA | cytosol | 2.3.1.39 | fabD [BSU15900] | -
rxn05451: Malonyl CoA-acyl carrier protein transacylase (EC 2.3.1.39) | CoA + 12-methyl-tetra-decanoyl-ACP <=> Acyl-carrier protein + Anteiso-C15:0 CoA Anteisopentadecanoyl-CoA | cytosol | 2.3.1.39 | fabD [BSU15900] | -
rxn05452: Malonyl CoA-acyl carrier protein transacylase (EC 2.3.1.39) | 14-methyl-hexa-decanoyl-ACP + CoA <=> Acyl-carrier protein + Anteiso-C17:0 CoA Anteisoheptadecanoyl-CoA | cytosol | 2.3.1.39 | fabD [BSU15900] | -
rxn05453: Malonyl CoA-acyl carrier protein transacylase (EC 2.3.1.39) | 13-methyl-tetra-decanoyl-ACP + CoA <=> Acyl-carrier protein + Iso-C15:0 CoA Isopentadecanoyl-CoA | cytosol | 2.3.1.39 | fabD [BSU15900] | -
rxn05455: Malonyl CoA-acyl carrier protein transacylase (EC 2.3.1.39) | 12-methyl-tridecanoyl-ACP + CoA <=> Acyl-carrier protein + Iso-C14:0 CoA Isotetradecanoyl-CoA | cytosol | 2.3.1.39 | fabD [BSU15900] | -
FAS1_6_c: Malonyl CoA-acyl carrier protein transacylase (EC 2.3.1.39) | CoA + Tetradecanoyl-[acp] <=> Acyl-carrier protein + Tetradecanoyl-CoA | cytosol | 2.3.1.39 | fabD [BSU15900] | -
FAS1_7_c: Malonyl CoA-acyl carrier protein transacylase (EC 2.3.1.39) | CoA + Hexadecanoyl-[acp] <=> Acyl-carrier protein + Palmitoyl-CoA | cytosol | 2.3.1.39 | fabD [BSU15900] | -
rxn05459: Malonyl CoA-acyl carrier protein transacylase (EC 2.3.1.39) | CoA + Octodecanoyl-ACP <=> Acyl-carrier protein + Stearoyl-CoA | cytosol | 2.3.1.39 | fabD [BSU15900] | -
bio00006 | 0.000206831 10-Formyltetrahydrofolate + 0.000273109 Acyl-carrier protein + 0.2242 Cell wall of B. subtilis + 0.5284 Protein + 0.005253 AMP + 105.003 ATP + 0.002983 Calcium + 0.0002924 CDP + 0.001153 CMP + 0.000127618 CoA + 0.0655 mRNA + 0.076 Lipid composition of B. subtilis + 0.0006105 CTP + 0.026 DNA + 0.003209 Fe3+ + 0.0002215 GDP + 0.0005939 GMP + 0.0004883 GTP + 105 H2O + 0.6576 Potassium + 0.0304 Lipoteichoic acid content + 0.09474 Magnesium + 0.00014977 Menaquinol 7 + 0.01822 NAD+ + 0.001053 NADP+ + 0.0002367 NADPH + 0.0008548 Pyrophosphate => 0.000273109 Apo-[acyl-carrier-protein] + 104.997 ADP + 104.987 Orthophosphate | cytosol | - | - | -
rxn10213: 1-acyl-sn-glycerol-3-phosphate acyltransferase (EC 2.3.1.51) | 1-octadecanoyl-sn-glycerol 3-phosphate + Stearoyl-CoA => CoA + 1,2-dioctadecanoyl-sn-glycerol 3-phosphate | cytosol | 2.3.1.51 | plsC [BSU09540] | -
rxn10211: 1-acyl-sn-glycerol-3-phosphate acyltransferase (EC 2.3.1.51) | 1-hexadecanoyl-sn-glycerol 3-phosphate + Palmitoyl-CoA => CoA + 1,2-dihexadecanoyl-sn-glycerol 3-phosphate | cytosol | 2.3.1.51 | plsC [BSU09540] | -
rxn10203: Phosphate:acyl-ACP acyltransferase PlsX;Acyl-phosphate:glycerol-3-phosphate O-acyltransferase PlsY(BSU18070) | sn-Glycerol 3-phosphate + Tetradecanoyl-CoA => 1-tetradecanoyl-sn-glycerol 3-phosphate + CoA | cytosol | 2.3.1.15 | plsX [BSU15890] and plsY [BSU18070] | -
rxn10212: 1-acyl-sn-glycerol-3-phosphate acyltransferase (EC 2.3.1.51) | 1-tetradecanoyl-sn-glycerol 3-phosphate + Tetradecanoyl-CoA => CoA + 1,2-ditetradecanoyl-sn-glycerol 3-phosphate | cytosol | 2.3.1.51 | plsC [BSU09540] | -
rxn10207: Phosphate:acyl-ACP acyltransferase PlsX;Acyl-phosphate:glycerol-3-phosphate O-acyltransferase PlsY(BSU18070) | Iso-C14:0 CoA Isotetradecanoyl-CoA + sn-Glycerol 3-phosphate => CoA + 1-isotetradecanoyl-sn-glycerol 3-phosphate | cytosol | 2.3.1.15 | plsX [BSU15890] and plsY [BSU18070] | -
rxn10216: 1-acyl-sn-glycerol-3-phosphate acyltransferase (EC 2.3.1.51) | 1-isotetradecanoyl-sn-glycerol 3-phosphate + Iso-C14:0 CoA Isotetradecanoyl-CoA => CoA + 1,2-diisotetradecanoyl-sn-glycerol 3-phosphate | cytosol | 2.3.1.51 | plsC [BSU09540] | -
rxn10222: Phosphatidate cytidylyltransferase (EC 2.7.7.41) | 1,2-diisotetradecanoyl-sn-glycerol 3-phosphate + CTP <=> CDP-1,2-diisotetradecanoylglycerol + Pyrophosphate | cytosol | 2.7.7.41 | cdsA [BSU16540] | -
rxn10228: CDP-diacylglycerol--serine O-phosphatidyltransferase (EC 2.7.8.8) | CDP-1,2-diisotetradecanoylglycerol + L-Serine => CMP + Diisotetradecanoylphosphatidylserine + H+ | cytosol | 2.7.8.8 | pssA [BSU02270] | -
rxn10234: Phosphatidylserine decarboxylase (EC 4.1.1.65) | Diisotetradecanoylphosphatidylserine + 2 H+ <=> CO2 + Diisotetradecanoylphosphatidylethanolamine | cytosol | 4.1.1.65 | psd [BSU02290] | -
rxn10201: Lipid composition reaction (B. subtilis) | 0.001028 Anteisoheptadecanoylcardiolipin (B. subtilis) + 0.05369 Diisoheptadecanoylphosphatidylethanolamine + 0.008684 Diisotetradecanoylphosphatidylethanolamine + 0.1459 Diisopentadecanoylphosphatidylethanolamine + 0.2473 Dianteisopentadecanoylphosphatidylethanolamine + 0.0341 Diisohexadecanoylphosphatidylethanolamine + 0.008709 Triglucosyl-1,2 dipalmitoylglycerol + 0.002095 Triglucosyl-1,2 dimyristoylglycerol + 0.003029 Triglucosyl-1,2 distearoylglycerol + 0.006468 Triglucosyl-1,2 diisoheptadecanoylglycerol + 0.0152 Triglucosyl-1,2 dianteisoheptadecanoylglycerol + 0.001002 Triglucosyl-1,2 diisotetradecanoylglycerol + 0.0171 Triglucosyl-1,2 diisopentadecanoylglycerol + 0.02897 Triglucosyl-1,2 dianteisopentadecanoylglycerol + 0.004053 Triglucosyl-1,2 diisohexadecanoylglycerol + 0.01694 Diisoheptadecanoylphosphatidylglycerol + 0.03982 Dianteisoheptadecanoylphosphatidylglycerol + 0.07776 Dianteisopentadecanoylphosphatidylglycerol + 0.02515 Diglucosyl-1,2 dianteisoheptadecanoylglycerol + 0.001682 Diglucosyl-1,2 diisotetradecanoylglycerol + 0.02855 Diglucosyl-1,2 diisopentadecanoylglycerol + 0.04838 Diglucosyl-1,2 dianteisopentadecanoylglycerol + 0.006735 Diglucosyl-1,2 diisohexadecanoylglycerol + 0.008216 Monoglucosyl-1,2 diisoheptadecanoylglycerol + 0.01931 Monoglucosyl-1,2 dianteisoheptadecanoylglycerol + 0.00132 Monoglucosyl-1,2 diisotetradecanoylglycerol + 0.02224 Monoglucosyl-1,2 diisopentadecanoylglycerol + 0.03768 Monoglucosyl-1,2 dianteisopentadecanoylglycerol + 0.005208 Monoglucosyl-1,2 diisohexadecanoylglycerol + 0.0021 Isoheptadecanoyllysylphophatidylglycerol + 0.004935 Anteisoheptadecanoyllysylphophatidylglycerol + 0.0003316 Isotetradecanoyllysylphophatidylglycerol + 0.005621 Isopentadecanoyllysylphophatidylglycerol + 0.009523 Anteisopentadecanoyllysylphophatidylglycerol + 0.001324 Isohexadecanoyllysylphophatidylglycerol + 0.0004375 Isoheptadecanoylcardiolipin (B. subtilis) + 0.002019 Anteisopentadecanoylcardiolipin (B. subtilis) + 0.0107 Diglucosyl-1,2 diisoheptadecanoylglycerol + 0.003517 Diglucosyl-1,2 dimyristoylglycerol + 0.01447 Diglucosyl-1,2 dipalmitoylglycerol + 0.1262 Dianteisoheptadecanoylphosphatidylethanolamine + 0.004989 Diglucosyl-1,2 distearoylglycerol + 0.01074 Diisohexadecanoylphosphatidylglycerol + 0.04589 Diisopentadecanoylphosphatidylglycerol + 0.002726 Diisotetradecanoylphosphatidylglycerol + 0.0002781 Isohexadecanoylcardiolipin (B. subtilis) + 0.001192 Isopentadecanoylcardiolipin (B. subtilis) + 0.00276 Monoglucosyl-1,2 dimyristoylglycerol + 0.01119 Monoglucosyl-1,2 dipalmitoylglycerol + 0.003807 Monoglucosyl-1,2 distearoylglycerol + 0.0001484 Myristoylcardiolipin (B. subtilis) + 0.0006934 Myristoyllysylphophatidylglycerol + 0.0005977 Palmitoylcardiolipin (B. subtilis) + 0.002845 Palmitoyllysylphophatidylglycerol + 0.01816 phosphatidylethanolamine ditetradecanoyl + 0.07327 phosphatidylethanolamine dihexadecanoyl + 0.02483 phosphatidylethanolamine dioctadecanoyl + 0.02308 Phosphatidylglycerol dihexadecanoyl + 0.007846 Phosphatidylglycerol dioctadecanoyl + 0.005699 Phosphatidylglycerol ditetradecanoyl + 0.0002022 Stearoylcardiolipin (B. subtilis) + 0.0009777 Stearoyllysylphophatidylglycerol <=> Lipid composition of B. subtilis | cytosol | - | - | -